SRR9220014.asm1 (Gibbons-Lab/2021_microbiome_course_data): Methylglyoxal Metabolism
Organism: an organism or community that the file does not name
8 reactions and 19 genes.
The model file names no subsystems; reactions are grouped by the subsystem or pathway that their identifiers have in BiGG, VMH, KEGG or MetaCyc, so a group may be only a fragment of its pathway.

- Aminoacetone + H2O + O2 => Hydrogen peroxide + Methylglyoxal + Ammonium in the cytosol. Aminoacetone:oxygen oxidoreductase(deaminating)(flavin-containing) (EC 1.4.3.21, 1.4.3.4, 1.4.3.6), no gene assigned.
- H+ + Methylglyoxal + Nicotinamide adenine dinucleotide phosphate - reduced => Acetol cytosol + Nicotinamide adenine dinucleotide phosphate in the cytosol. Aldose reductase (methylglyoxal) (EC 1.1.1.-), encoded by k141_1117_1 or k141_1406_3 or k141_1971_178 or k141_1971_393 or k141_1971_402 or k141_2383_130 or k141_2383_31 or k141_629_190 or k141_629_351 or k141_811_13 or k141_850_16.
- H2O + Methylglyoxal => H+ + D-Lactate in the cytosol. Glyoxalase III (EC 4.2.1.130), encoded by k141_629_12.
- H+ + Methylglyoxal + Nicotinamide adenine dinucleotide - reduced => D-Lactaldehyde + Nicotinamide adenine dinucleotide in the cytosol. D-Lactaldehyde:NAD+ 1-oxidoreductase (EC 1.1.1.78, 1.1.1.79), encoded by k141_1971_178 or k141_1971_402 or k141_811_80.
- H+ + D-Lactaldehyde + Nicotinamide adenine dinucleotide - reduced <=> (R)-Propane-1,2-diol + Nicotinamide adenine dinucleotide in the cytosol. Lacaldehyde reductase (R-propane-1,2-diol forming) (EC 1.1.1.77), encoded by k141_1971_145 or k141_1971_402.
- Reduced glutathione + Methylglyoxal => (R)-S-Lactoylglutathione in the cytosol. Lactoylglutathione lyase (EC 4.4.1.5), encoded by k141_2383_358 or k141_629_12 or k141_629_318.
- H2O + (R)-S-Lactoylglutathione => Reduced glutathione + H+ + D-Lactate in the cytosol. Hydroxyacylglutathione hydrolase (EC 3.1.2.6), encoded by k141_1117_6 or k141_629_12.
- Dihydroxyacetone phosphate => Methylglyoxal + Phosphate in the cytosol. Methylglyoxal synthase (EC 4.2.3.3), encoded by k141_1466_3 or k141_567_53 (can also be spontaneous).

Genes: k141_1117_1, k141_1406_3, k141_1971_178, k141_1971_393, k141_1971_402, k141_2383_130, k141_2383_31, k141_629_190, k141_629_351, k141_811_13, k141_850_16, k141_1117_6, k141_629_12, k141_811_80, k141_1971_145, k141_2383_358, k141_629_318, k141_1466_3, k141_567_53